Gut microbiome atlas model msp_1205: Biotin metabolism
Organism: Comamonas kerstersii (metagenomic species pangenome msp_1205)
5 reactions.
The model file names no subsystems; reactions are grouped by the subsystem or pathway that their identifiers have in BiGG, VMH, KEGG or MetaCyc, so a group may be only a fragment of its pathway.

1. Biotin:CoA ligase (AMP-forming), EC 6.2.1.11, 6.3.4.9, 6.3.4.10, 6.3.4.11, 6.3.4.15
   PPi + Biotinyl-5-AMP -> ATP + H+ + BIOT  (cytosol)

2. 7,8-Diaminononanoate:carbon-dioxide cyclo-ligase, EC 6.3.3.3
   ATP + CO2 + 7-8-Diaminononanoate -> ADP + Phosphate + 3 H+ + Dethiobiotin  (cytosol)

3. 6-Carboxyhexanoyl-CoA:L-alanine C-carboxyhexanoyltransferase, EC 2.3.1.47
   L-Alanine + H+ + Pimeloyl-CoA -> CoA + CO2 + 8-Amino-7-oxononanoate  (cytosol)

4. S-Adenosyl-L-methionine:8-amino-7-oxononanoate aminotransferase, EC 2.6.1.62
   7-8-Diaminononanoate + S-Adenosyl-4-methylthio-2-oxobutanoate -> S-Adenosyl-L-methionine + 8-Amino-7-oxononanoate  (cytosol)

5. Biotinyl-5'-AMP:apo-[carboxylase] ligase (AMP-forming), EC 6.3.4.9, 6.3.4.10, 6.3.4.11, 6.3.4.15
   Biotinyl-5-AMP + Apo-[carboxylase] -> AMP + Holo-[carboxylase]  (cytosol)